Carbapenem biosynthesis - Sphingopyxis sp. MG
KEGG pathway spho00332
Organism: Sphingopyxis sp. MG (Prokaryotes > Bacteria > Alphaproteobacteria > Sphingopyxis)
Genes are placed on KEGG's reference pathway by orthology. The organism may not use every step.
Class: Metabolism > Biosynthesis of other secondary metabolites

Carbapenems are broad-spectrum beta-lactam antibiotics, which are often considered as the antibiotics of last resort. A naturally occurring carbapenem, thienamycin, was first discovered in Streptomyces cattleya. This diagram shows how a simple carbapenem, carbapenem-3-carboxylate, is synthesized from malonyl-CoA and pyrroline-5-carboxylate. For structurally complex carbapenems, such as thienamycin, olivanic acid, epi-thienamycin and carbapenems of the OA-6129 group, uncertainty remains about the mechanism and timing for the inversion of the C-5 carbapenam bridgehead, the desaturation of the C-2/C-3 bond and the attachment of the C-2 and C-6 side chains.

Reactions
L-Glutamate => L-Glutamyl 5-phosphate. ATP + L-Glutamate <=> ADP + L-Glutamyl 5-phosphate (R00239, EC 2.7.2.11). Catalysed by glutamate 5-kinase: C3E99_01095.
L-Glutamyl 5-phosphate => L-Glutamate 5-semialdehyde. L-Glutamate 5-semialdehyde + Orthophosphate + NADP+ <=> L-Glutamyl 5-phosphate + NADPH + H+ (R03313, EC 1.2.1.41). Catalysed by glutamate-5-semialdehyde dehydrogenase: C3E99_00340.
